One subsystem of Gut microbiome atlas model msp_0175, a genome-scale metabolic model of Lachnospiraceae bacterium TF01-11 / [Clostridium] sp. CAG:122 (metagenomic species pangenome msp_0175): 9 reactions.
The model file names no subsystems; reactions are grouped by the subsystem or pathway that their identifiers have in BiGG, VMH, KEGG or MetaCyc, so a group may be only a fragment of its pathway.

- ATP + PRPP → PPi + Phosphoribosyl-ATP in the cytosol. 1-(5-Phospho-D-ribosyl)-ATP:pyrophosphate phosphoribosyl-transferase (EC 2.4.2.17), no gene assigned.
- H2O + Phosphoribosyl-ATP → PPi + Phosphoribosyl-AMP in the cytosol. Phosphoribosyl-ATP pyrophosphohydrolase (EC 3.6.1.31), no gene assigned.
- H2O + Phosphoribosyl-AMP ⇌ phosphoribosylformiminoaicar-phosphate in the cytosol. 1-(5-phospho-D-ribosyl)-AMP 1,6-hydrolase (EC 3.5.4.19), no gene assigned.
- phosphoribosylformiminoaicar-phosphate ⇌ phosphoribulosylformimino-AICAR-phosphate in the cytosol. N-(5'-Phospho-D-ribosylformimino)-5-amino-1- (EC 5.3.1.16), no gene assigned.
- L-Glutamine + phosphoribulosylformimino-AICAR-phosphate → L-Glutamate + H+ + D-erythro-imidazol-glycerol-phosphate + AICAR in the cytosol. Imidazole-glycerol-3-phosphate synthase (EC 2.4.2.-, 4.1.3.-, 4.3.2.10), no gene assigned.
- 2-Oxoglutarate + L-histidinol-phosphate ⇌ L-Glutamate + imidazole acetol-phosphate in the cytosol. 5-Amino-2-oxopentanoate:2-oxoglutarate aminotransferase (EC 2.6.1.9), no gene assigned.
- D-erythro-imidazol-glycerol-phosphate → H2O + imidazole acetol-phosphate in the cytosol. D-erythro-1-(Imidazol-4-yl)glycerol 3-phosphate hydro-lyase (EC 4.2.1.19), no gene assigned.
- H2O + L-histidinol-phosphate → Phosphate + H+ + L-Histidinol in the cytosol. L-Histidinol-phosphate phosphohydrolase (EC 3.1.3.15), no gene assigned.
- H2O + NAD + Imidazole acetaldehyde → NADH + 2 H+ + 4-Imidazoleacetate in the cytosol. Imidazole acetaldehyde:NAD+ oxidoreductase (EC 1.2.1.3), no gene assigned.

Subsystem: Histidine metabolism